A KEGG organism pathway
Organism: Pseudomonas syringae pv. syringae B728a (Prokaryotes > Bacteria > other Gammaproteobacteria > Pseudomonas) (part 3 of 3)
Genes are placed on KEGG's reference pathway by orthology. The organism may not use every step.

## Further reactions
L-Ornithine <=> Putrescine. L-Ornithine <=> Putrescine + CO2 (R00670, EC 4.1.1.17). Catalysed by ornithine decarboxylase: Psyr_2547, Psyr_4247.
S-Adenosylmethioninamine + Putrescine <=> Spermidine. S-Adenosylmethioninamine + Putrescine <=> 5'-Methylthioadenosine + Spermidine (R01920, EC 2.5.1.16). Catalysed by spermidine synthase: Psyr_1864.
sn-Glycerol 3-phosphate <=> Glycerone phosphate. sn-Glycerol 3-phosphate + NAD+ <=> Glycerone phosphate + NADH + H+ (R00842, EC 1.1.1.94). Catalysed by glycerol-3-phosphate dehydrogenase (NAD(P)+): Psyr_2022.
sn-Glycerol 3-phosphate <=> Glycerone phosphate. sn-Glycerol 3-phosphate + NADP+ <=> Glycerone phosphate + NADPH + H+ (R00844, EC 1.1.1.94). Catalysed by glycerol-3-phosphate dehydrogenase (NAD(P)+): Psyr_2022.
sn-Glycerol 3-phosphate <=> Glycerone phosphate. sn-Glycerol 3-phosphate + FAD <=> Glycerone phosphate + FADH2 (R00848, EC 1.1.5.3). Catalysed by glycerol-3-phosphate dehydrogenase: Psyr_3907.
sn-Glycerol 3-phosphate <=> 1-Acyl-sn-glycerol 3-phosphate. sn-Glycerol 3-phosphate + Acyl-CoA <=> 1-Acyl-sn-glycerol 3-phosphate + CoA (R00851, EC 2.3.1.15). Catalysed by glycerol-3-phosphate O-acyltransferase: Psyr_1328.
sn-Glycerol 3-phosphate <=> 1-Acyl-sn-glycerol 3-phosphate. Acyl phosphate + sn-Glycerol 3-phosphate <=> 1-Acyl-sn-glycerol 3-phosphate + Orthophosphate (R12241, EC 2.3.1.275). Catalysed by acyl phosphate:glycerol-3-phosphate acyltransferase: Psyr_4637.
D-Ribulose 5-phosphate <=> D-Xylulose 5-phosphate (R01529, EC 5.1.3.1). Catalysed by ribulose-phosphate 3-epimerase: Psyr_4611.
2-Polyprenyl-6-methoxyphenol <=> 2-Polyprenyl-6-methoxy-1,4-benzoquinone. 2-Polyprenyl-6-methoxyphenol + Oxygen <=> 2-Polyprenyl-6-methoxy-1,4-benzoquinone + H2O (R08773, EC 1.14.13.-). Catalysed by 2-octaprenyl-6-methoxyphenol hydroxylase: Psyr_0322.
2-Polyprenyl-6-methoxy-1,4-benzoquinone <=> 2-Polyprenyl-3-methyl-6-methoxy-1,4-benzoquinone. 2-Polyprenyl-6-methoxy-1,4-benzoquinone + S-Adenosyl-L-methionine <=> 2-Polyprenyl-3-methyl-6-methoxy-1,4-benzoquinone + S-Adenosyl-L-homocysteine (R08774). Catalysed by demethylmenaquinone methyltransferase / 2-methoxy-6-polyprenyl-1,4-benzoquinol methylase: Psyr_0389.
2-Polyprenyl-3-methyl-6-methoxy-1,4-benzoquinone <=> 2-Polyprenyl-3-methyl-5-hydroxy-6-methoxy-1,4-benzoquinone. 2-Polyprenyl-3-methyl-6-methoxy-1,4-benzoquinone + Reduced acceptor + Oxygen <=> 2-Polyprenyl-3-methyl-5-hydroxy-6-methoxy-1,4-benzoquinone + Acceptor + H2O (R08775, EC 1.14.13.-). Catalysed by 3-demethoxyubiquinol 3-hydroxylase: Psyr_4574.
D-Fructose 1,6-bisphosphate <=> Glycerone phosphate + D-Glyceraldehyde 3-phosphate (R01068, EC 4.1.2.13). Catalysed by fructose-bisphosphate aldolase, class II: Psyr_4787.
D-Glyceraldehyde 3-phosphate <=> Glycerone phosphate (R01015, EC 5.3.1.1). Catalysed by triosephosphate isomerase (TIM): Psyr_4184.
D-Glyceraldehyde 3-phosphate <=> 3-Phospho-D-glyceroyl phosphate. D-Glyceraldehyde 3-phosphate + Orthophosphate + NAD+ <=> 3-Phospho-D-glyceroyl phosphate + NADH + H+ (R01061, EC 1.2.1.12). Catalysed by glyceraldehyde 3-phosphate dehydrogenase (phosphorylating): Psyr_1108, Psyr_1897.
D-Glyceraldehyde 3-phosphate + D-Fructose 6-phosphate <=> D-Erythrose 4-phosphate + D-Xylulose 5-phosphate. D-Fructose 6-phosphate + D-Glyceraldehyde 3-phosphate <=> D-Erythrose 4-phosphate + D-Xylulose 5-phosphate (R01067, EC 2.2.1.1). Catalysed by transketolase: Psyr_4792.
D-Glyceraldehyde 3-phosphate + Sedoheptulose 7-phosphate <=> D-Xylulose 5-phosphate + D-Ribose 5-phosphate. Sedoheptulose 7-phosphate + D-Glyceraldehyde 3-phosphate <=> D-Ribose 5-phosphate + D-Xylulose 5-phosphate (R01641, EC 2.2.1.1). Catalysed by transketolase: Psyr_4792.
D-Ribose 5-phosphate <=> 5-Phospho-alpha-D-ribose 1-diphosphate. ATP + D-Ribose 5-phosphate <=> AMP + 5-Phospho-alpha-D-ribose 1-diphosphate (R01049, EC 2.7.6.1). Catalysed by ribose-phosphate pyrophosphokinase: Psyr_0944.
D-Ribose 5-phosphate <=> D-Ribulose 5-phosphate (R01056, EC 5.3.1.6). Catalysed by ribose 5-phosphate isomerase A: Psyr_4847; ribose 5-phosphate isomerase B: Psyr_2572.
D-Glyceraldehyde 3-phosphate + Sedoheptulose 7-phosphate <=> D-Erythrose 4-phosphate + D-Fructose 6-phosphate. Sedoheptulose 7-phosphate + D-Glyceraldehyde 3-phosphate <=> D-Erythrose 4-phosphate + D-Fructose 6-phosphate (R08575, EC 2.2.1.2). Catalysed by transaldolase: Psyr_1914.
D-Fructose 6-phosphate <=> D-Fructose 1,6-bisphosphate. D-Fructose 1,6-bisphosphate + H2O <=> D-Fructose 6-phosphate + Orthophosphate (R00762, EC 3.1.3.11). Catalysed by fructose-1,6-bisphosphatase I: Psyr_0370.
L-2-Aminoadipate <=> 2-Oxoadipate. L-2-Aminoadipate + 2-Oxoglutarate <=> 2-Oxoadipate + L-Glutamate (R01939, EC 2.6.1.39). Catalysed by 2-aminoadipate transaminase: Psyr_1841.
2-Oxoadipate <=> Glutaryl-CoA. 2-Oxoadipate + CoA + NAD+ <=> Glutaryl-CoA + CO2 + NADH + H+ (R01933, EC 1.2.1.-). Catalysed by dihydrolipoyl dehydrogenase: Psyr_2011; 2-oxoglutarate dehydrogenase E2 component (dihydrolipoamide succinyltransferase): Psyr_2010.
Glutaryl-CoA <=> Crotonoyl-CoA. Glutaryl-CoA + Electron-transferring flavoprotein <=> Crotonoyl-CoA + Reduced electron-transferring flavoprotein + CO2 (R02488, EC 1.3.8.6). Catalysed by glutaryl-CoA dehydrogenase: Psyr_5014.
Indole <=> L-Tryptophan. L-Serine + Indole <=> L-Tryptophan + H2O (R00674, EC 4.2.1.20). Catalysed by tryptophan synthase alpha chain: Psyr_0033; tryptophan synthase beta chain: Psyr_0034.
S-Adenosyl-L-methionine <=> S-Adenosylmethioninamine. S-Adenosyl-L-methionine + H+ <=> S-Adenosylmethioninamine + CO2 (R00178, EC 4.1.1.50). Catalysed by S-adenosylmethionine decarboxylase: Psyr_4575.
L-Arginine <=> Urea + L-Ornithine. L-Arginine + H2O <=> L-Ornithine + Urea (R00551, EC 3.5.3.1). Catalysed by arginase: Psyr_2212.
Urea <=> Urea-1-carboxylate. ATP + Urea + HCO3- <=> ADP + Orthophosphate + Urea-1-carboxylate (R00774, EC 6.3.4.6). Catalysed by urea/guanidine carboxylase: Psyr_3977.
Urea-1-carboxylate <=> CO2. Urea-1-carboxylate + H2O <=> 2 CO2 + 2 Ammonia (R00005, EC 3.5.1.54). Catalysed by allophanate hydrolase: Psyr_1170, Psyr_3978.
L-Arginine <=> L-Citrulline. L-Arginine + H2O <=> L-Citrulline + Ammonia (R00552, EC 3.5.3.6). Catalysed by arginine deiminase: Psyr_2684.
L-Arginine <=> Agmatine. L-Arginine <=> Agmatine + CO2 (R00566, EC 4.1.1.19). Catalysed by arginine decarboxylase: Psyr_4381.
Agmatine <=> N-Carbamoylputrescine. Agmatine + H2O <=> N-Carbamoylputrescine + Ammonia (R01416, EC 3.5.3.12). Catalysed by agmatine deiminase: Psyr_4932.
Propanoyl-CoA <=> (S)-Methylmalonyl-CoA. ATP + Propanoyl-CoA + HCO3- <=> ADP + Orthophosphate + (S)-Methylmalonyl-CoA (R01859, EC 6.4.1.3). Catalysed by acetyl-CoA/propionyl-CoA/long-chain acyl-CoA carboxylase, biotin carboxylase, biotin carboxyl carrier protein: Psyr_0500.
Prephenate <=> 3-(4-Hydroxyphenyl)pyruvate. Prephenate + NAD+ <=> 3-(4-Hydroxyphenyl)pyruvate + CO2 + NADH + H+ (R01728, EC 1.3.1.12). Catalysed by cyclohexadieny/prephenate dehydrogenase / 3-phosphoshikimate 1-carboxyvinyltransferase: Psyr_3644.
Isocitrate <=> Oxalosuccinate. Isocitrate + NADP+ <=> Oxalosuccinate + NADPH + H+ (R01899, EC 1.1.1.42). Catalysed by isocitrate dehydrogenase: Psyr_3186.
Oxalosuccinate <=> 2-Oxoglutarate. Oxalosuccinate <=> 2-Oxoglutarate + CO2 (R00268, EC 1.1.1.42). Catalysed by isocitrate dehydrogenase: Psyr_3186.
(S)-Malate <=> Oxaloacetate. (S)-Malate + Quinone <=> Oxaloacetate + Hydroquinone (R00361, EC 1.1.5.4). Catalysed by malate dehydrogenase (quinone): Psyr_0976, Psyr_2387.
(S)-Malate <=> Fumarate. (S)-Malate <=> Fumarate + H2O (R01082, EC 4.2.1.2). Catalysed by fumarate hydratase, class I: Psyr_4031; fumarate hydratase, class II: Psyr_3661.
D-Glucose 1-phosphate <=> alpha-D-Glucose 6-phosphate (R00959, EC 5.4.2.2). Catalysed by phosphoglucomutase: Psyr_2908; phosphomannomutase / phosphoglucomutase: Psyr_0219.
alpha-D-Glucose 6-phosphate <=> beta-D-Glucose 6-phosphate (R02739, EC 5.1.3.15, 5.3.1.9). Catalysed by glucose-6-phosphate 1-epimerase: Psyr_5044; glucose-6-phosphate isomerase: Psyr_0826.
beta-D-Glucose 6-phosphate <=> D-Glucono-1,5-lactone 6-phosphate. beta-D-Glucose 6-phosphate + NADP+ <=> D-Glucono-1,5-lactone 6-phosphate + NADPH + H+ (R02736, EC 1.1.1.363, 1.1.1.49). Catalysed by glucose-6-phosphate 1-dehydrogenase: Psyr_1120, Psyr_2988.
D-Glucono-1,5-lactone 6-phosphate <=> 6-Phospho-D-gluconate. D-Glucono-1,5-lactone 6-phosphate + H2O <=> 6-Phospho-D-gluconate (R02035, EC 3.1.1.31). Catalysed by 6-phosphogluconolactonase: Psyr_1121; 6-phosphogluconolactonase: Psyr_1712, Psyr_2494.
6-Phospho-D-gluconate <=> D-Ribulose 5-phosphate. 6-Phospho-D-gluconate + NADP+ <=> D-Ribulose 5-phosphate + CO2 + NADPH + H+ (R01528, EC 1.1.1.44). Catalysed by 6-phosphogluconate dehydrogenase: Psyr_2989.
6-Phospho-D-gluconate <=> D-Ribulose 5-phosphate. 6-Phospho-D-gluconate + NAD+ <=> D-Ribulose 5-phosphate + CO2 + NADH + H+ (R10221, EC 1.1.1.343). Catalysed by 6-phosphogluconate dehydrogenase: Psyr_2989.
beta-D-Glucose 6-phosphate <=> D-Glucono-1,5-lactone 6-phosphate. beta-D-Glucose 6-phosphate + NAD+ <=> D-Glucono-1,5-lactone 6-phosphate + NADH + H+ (R10907, EC 1.1.1.363). Catalysed by glucose-6-phosphate 1-dehydrogenase: Psyr_1120, Psyr_2988.
alpha-D-Glucose 6-phosphate <=> beta-D-Fructose 6-phosphate (R02740, EC 5.3.1.9). Catalysed by glucose-6-phosphate isomerase: Psyr_0826.
alpha-D-Glucose 6-phosphate <=> D-Fructose 6-phosphate (R13199, EC 5.3.1.9). Catalysed by glucose-6-phosphate isomerase: Psyr_0826.
D-Glucose 1-phosphate <=> D-Glucose 6-phosphate (R08639, EC 5.4.2.2). Catalysed by phosphoglucomutase: Psyr_2908; phosphomannomutase / phosphoglucomutase: Psyr_0219.
D-Glucose 6-phosphate <=> D-Glucose. ATP + D-Glucose <=> ADP + D-Glucose 6-phosphate (R00299, EC 2.7.1.2). Catalysed by glucokinase: Psyr_1110.
D-Glucono-1,5-lactone <=> D-Gluconic acid. D-Glucono-1,5-lactone + H2O <=> D-Gluconic acid (R01519, EC 3.1.1.17). Catalysed by gluconolactonase: Psyr_0764, Psyr_2235.
D-Gluconic acid <=> 6-Phospho-D-gluconate. ATP + D-Gluconic acid <=> ADP + 6-Phospho-D-gluconate (R01737, EC 2.7.1.12). Catalysed by gluconokinase: Psyr_3337.
D-Glucose <=> D-Glucono-1,5-lactone. D-Glucose + Ubiquinone <=> D-Glucono-1,5-lactone + Ubiquinol (R06620, EC 1.1.5.2). Catalysed by quinoprotein glucose dehydrogenase: Psyr_2574, Psyr_3930.
D-Glucose 6-phosphate <=> D-Fructose 6-phosphate (R00771, EC 5.3.1.9). Catalysed by glucose-6-phosphate isomerase: Psyr_0826.
1D-myo-Inositol 3-phosphate <=> myo-Inositol. 1D-myo-Inositol 3-phosphate + H2O <=> myo-Inositol + Orthophosphate (R01187, EC 3.1.3.25). Catalysed by myo-inositol-1(or 4)-monophosphatase: Psyr_1233, Psyr_4507.
myo-Inositol <=> 2,4,6/3,5-Pentahydroxycyclohexanone. myo-Inositol + NAD+ <=> 2,4,6/3,5-Pentahydroxycyclohexanone + NADH + H+ (R01183, EC 1.1.1.18). Catalysed by myo-inositol 2-dehydrogenase / D-chiro-inositol 1-dehydrogenase: Psyr_3268.
Starch <=> D-Glucose 1-phosphate. Starch + Orthophosphate <=> Amylose + D-Glucose 1-phosphate (R02111, EC 2.4.1.1). Catalysed by glycogen phosphorylase: Psyr_0374; 4-alpha-glucanotransferase: Psyr_2994.
Starch <=> Maltose + Dextrin. Starch <=> Dextrin + Maltose (R02112, EC 3.2.1.1). Catalysed by maltose alpha-D-glucosyltransferase / alpha-amylase: Psyr_2490.
Maltodextrin <=> Maltose. Maltodextrin + H2O <=> Maltose (R11262, EC 3.2.1.1). Catalysed by maltose alpha-D-glucosyltransferase / alpha-amylase: Psyr_2490.
L-Homoserine <=> O-Succinyl-L-homoserine. Succinyl-CoA + L-Homoserine <=> CoA + O-Succinyl-L-homoserine (R01777, EC 2.3.1.46). Catalysed by homoserine O-acetyltransferase/O-succinyltransferase: Psyr_0474, Psyr_2638.
Succinate <=> Succinyl-CoA. ATP + Succinate + CoA <=> ADP + Orthophosphate + Succinyl-CoA (R00405, EC 6.2.1.5). Catalysed by succinyl-CoA synthetase alpha subunit: Psyr_2013; succinyl-CoA synthetase beta subunit: Psyr_2012.
Succinate <=> Fumarate. Quinone + Succinate <=> Hydroquinone + Fumarate (R02164, EC 1.3.5.1). Catalysed by succinate dehydrogenase flavoprotein subunit: Psyr_2007; succinate dehydrogenase iron-sulfur subunit: Psyr_2008; succinate dehydrogenase cytochrome b subunit: Psyr_2005; succinate dehydrogenase membrane anchor subunit: Psyr_2006.
Succinate <=> Succinyl-CoA. Succinyl-CoA + Acetate <=> Acetyl-CoA + Succinate (R10343, EC 2.8.3.18). Catalysed by succinyl-CoA:acetate CoA-transferase: Psyr_5019.
L-Threonine <=> Glycine. L-Threonine <=> Glycine + Acetaldehyde (R00751, EC 4.1.2.48). Catalysed by threonine aldolase: Psyr_3557, Psyr_4766.
L-Threonine <=> 2-Oxobutanoate. L-Threonine <=> 2-Oxobutanoate + Ammonia (R00996, EC 4.3.1.19). Catalysed by threonine dehydratase: Psyr_1672, Psyr_4846.
Penicillin <=> 6-Aminopenicillanate. Penicillin + H2O <=> Carboxylate + 6-Aminopenicillanate (R02170, EC 3.5.1.11). Catalysed by penicillin G amidase: Psyr_4858.
Fe-coproporphyrin III <=> Coproporphyrin III. Fe-coproporphyrin III + 2 H+ <=> Coproporphyrin III + Fe2+ (R11329, EC 4.99.1.9). Catalysed by protoporphyrin/coproporphyrin ferrochelatase: Psyr_0967.
Aminofructose 6-phosphate <=> Iminoerythrose 4-phosphate. Aminofructose 6-phosphate + D-Ribose 5-phosphate <=> Iminoerythrose 4-phosphate + Sedoheptulose 7-phosphate (R06590, EC 2.2.1.1). Catalysed by transketolase: Psyr_4792.
AMP <=> ADP. ATP + AMP <=> 2 ADP (R00127, EC 2.7.4.3). Catalysed by adenylate kinase: Psyr_1319.
IMP <=> 1-(5'-Phosphoribosyl)-5-formamido-4-imidazolecarboxamide. IMP + H2O <=> 1-(5'-Phosphoribosyl)-5-formamido-4-imidazolecarboxamide (R01127, EC 3.5.4.10). Catalysed by phosphoribosylaminoimidazolecarboxamide formyltransferase / IMP cyclohydrolase: Psyr_4406.
IMP <=> Xanthosine 5'-phosphate. IMP + NAD+ + H2O <=> Xanthosine 5'-phosphate + NADH + H+ (R01130, EC 1.1.1.205). Catalysed by IMP dehydrogenase: Psyr_1261.
Xanthosine 5'-phosphate <=> Xanthine. Xanthosine 5'-phosphate + Diphosphate <=> Xanthine + 5-Phospho-alpha-D-ribose 1-diphosphate (R02142, EC 2.4.2.22, 2.4.2.8). Catalysed by hypoxanthine phosphoribosyltransferase: Psyr_0970; xanthine phosphoribosyltransferase: Psyr_0076.
Xanthosine 5'-phosphate <=> Xanthosine. Xanthosine 5'-phosphate + H2O <=> Xanthosine + Orthophosphate (R02719, EC 3.1.3.5). Catalysed by 5'-nucleotidase: Psyr_2075; 5'/3'-nucleotidase: Psyr_1371.
Xanthosine <=> Xanthine. Xanthosine + Orthophosphate <=> Xanthine + alpha-D-Ribose 1-phosphate (R02297, EC 2.4.2.1). Catalysed by purine/pyrimidine-nucleoside phosphorylase: Psyr_1831.
L-Asparagine <=> L-Aspartate. L-Asparagine + H2O <=> L-Aspartate + Ammonia (R00485, EC 3.5.1.1). Catalysed by L-asparaginase: Psyr_5053.
Sulfate <=> Adenylyl sulfate. ATP + Sulfate <=> Diphosphate + Adenylyl sulfate (R00529, EC 2.7.7.4). Catalysed by bifunctional enzyme CysN/CysC: Psyr_4126; sulfate adenylyltransferase subunit 2: Psyr_4128.
L-Asparagine <=> L-Aspartate. ATP + L-Aspartate + L-Glutamine + H2O <=> AMP + Diphosphate + L-Asparagine + L-Glutamate (R00578, EC 6.3.5.4). Catalysed by asparagine synthase (glutamine-hydrolysing): Psyr_3747, Psyr_4315.
N-Acetylornithine <=> L-Ornithine. N-Acetylornithine + H2O <=> Acetate + L-Ornithine (R00669, EC 3.5.1.16). Catalysed by acetylornithine deacetylase: Psyr_0150, Psyr_0253.
Ethanol <=> Acetaldehyde. Ethanol + NADP+ <=> Acetaldehyde + NADPH + H+ (R00746, EC 1.1.1.2). Catalysed by alcohol dehydrogenase (NADP+): Psyr_1992, Psyr_2431.
Ethanol <=> Acetaldehyde. Ethanol + NAD+ <=> Acetaldehyde + NADH + H+ (R00754, EC 1.1.1.1). Catalysed by S-(hydroxymethyl)glutathione dehydrogenase / alcohol dehydrogenase: Psyr_1367, Psyr_2956; alcohol dehydrogenase: Psyr_3987.
5-Phosphoribosylamine <=> 5-Phospho-alpha-D-ribose 1-diphosphate. 5-Phosphoribosylamine + Diphosphate + L-Glutamate <=> L-Glutamine + 5-Phospho-alpha-D-ribose 1-diphosphate + H2O (R01072, EC 2.4.2.14). Catalysed by amidophosphoribosyltransferase: Psyr_1668.
L-Leucine <=> 4-Methyl-2-oxopentanoate. L-Leucine + 2-Oxoglutarate <=> 4-Methyl-2-oxopentanoate + L-Glutamate (R01090, EC 2.6.1.42). Catalysed by branched-chain amino acid aminotransferase: Psyr_1148.
Butanoyl-CoA <=> Crotonoyl-CoA. Butanoyl-CoA + FAD <=> FADH2 + Crotonoyl-CoA (R01175, EC 1.3.8.7). Catalysed by acyl-CoA dehydrogenase: Psyr_2176, Psyr_2474.
alpha-D-Glucose <=> beta-D-Glucose (R01602, EC 5.1.3.3). Catalysed by aldose 1-epimerase: Psyr_0896, Psyr_2369.
beta-D-Glucose <=> beta-D-Glucose 6-phosphate. ATP + beta-D-Glucose <=> ADP + beta-D-Glucose 6-phosphate (R01600, EC 2.7.1.2). Catalysed by glucokinase: Psyr_1110.
Apo-[acyl-carrier protein] <=> Acyl-carrier protein. CoA + Apo-[acyl-carrier protein] <=> Adenosine 3',5'-bisphosphate + Acyl-carrier protein (R01625, EC 2.7.8.7). Catalysed by enterobactin synthetase component D / holo-[acyl-carrier protein] synthase: Psyr_3713.
alpha-D-Glucose <=> alpha-D-Glucose 6-phosphate. ATP + alpha-D-Glucose <=> ADP + alpha-D-Glucose 6-phosphate (R01786, EC 2.7.1.2). Catalysed by glucokinase: Psyr_1110.
(S)-3-Hydroxybutanoyl-CoA <=> Acetoacetyl-CoA. (S)-3-Hydroxybutanoyl-CoA + NAD+ <=> Acetoacetyl-CoA + NADH + H+ (R01975, EC 1.1.1.35). Catalysed by 3-hydroxyacyl-CoA dehydrogenase / enoyl-CoA hydratase / 3-hydroxybutyryl-CoA epimerase / enoyl-CoA isomerase: Psyr_3290.
N-Acetylornithine <=> N-Acetyl-L-glutamate 5-semialdehyde. N-Acetylornithine + 2-Oxoglutarate <=> N-Acetyl-L-glutamate 5-semialdehyde + L-Glutamate (R02283, EC 2.6.1.11). Catalysed by acetylornithine/N-succinyldiaminopimelate aminotransferase: Psyr_2358.
Prunasin <=> Mandelonitrile. Prunasin + H2O <=> Mandelonitrile + D-Glucose (R02558, EC 3.2.1.21). Catalysed by beta-glucosidase: Psyr_1781, Psyr_3035, Psyr_3153, Psyr_3993.
Prunasin <=> Amygdalin. Prunasin + D-Glucose <=> Amygdalin + H2O (R02985, EC 3.2.1.21). Catalysed by beta-glucosidase: Psyr_1781, Psyr_3035, Psyr_3153, Psyr_3993.
(S)-3-Hydroxybutanoyl-CoA <=> Crotonoyl-CoA. (S)-3-Hydroxybutanoyl-CoA <=> Crotonoyl-CoA + H2O (R03026, EC 4.2.1.17). Catalysed by enoyl-CoA hydratase: Psyr_3030; 3-hydroxyacyl-CoA dehydrogenase / enoyl-CoA hydratase / 3-hydroxybutyryl-CoA epimerase / enoyl-CoA isomerase: Psyr_3290.
(S)-2-Methylbutanoyl-CoA <=> 2-Methylbut-2-enoyl-CoA. (S)-2-Methylbutanoyl-CoA + Acceptor <=> 2-Methylbut-2-enoyl-CoA + Reduced acceptor (R03172, EC 1.3.8.7). Catalysed by acyl-CoA dehydrogenase: Psyr_2176, Psyr_2474.
(S,S)-Butane-2,3-diol <=> (S)-Acetoin. (S,S)-Butane-2,3-diol + NAD+ <=> (S)-Acetoin + NADH + H+ (R03707, EC 1.1.1.76). Catalysed by meso-butanediol dehydrogenase / (S,S)-butanediol dehydrogenase / diacetyl reductase: Psyr_0904.
5-Phosphoribosylamine <=> 5'-Phosphoribosylglycinamide. ATP + 5-Phosphoribosylamine + Glycine <=> ADP + Orthophosphate + 5'-Phosphoribosylglycinamide (R04144, EC 6.3.4.13). Catalysed by phosphoribosylamine---glycine ligase: Psyr_4407.
5'-Phosphoribosylglycinamide <=> 5'-Phosphoribosyl-N-formylglycinamide. 10-Formyltetrahydrofolate + 5'-Phosphoribosylglycinamide <=> Tetrahydrofolate + 5'-Phosphoribosyl-N-formylglycinamide (R04325, EC 2.1.2.2). Catalysed by phosphoribosylglycinamide formyltransferase 1: Psyr_3690.
5'-Phosphoribosyl-N-formylglycinamide <=> 2-(Formamido)-N1-(5'-phosphoribosyl)acetamidine. ATP + 5'-Phosphoribosyl-N-formylglycinamide + L-Glutamine + H2O <=> ADP + Orthophosphate + 2-(Formamido)-N1-(5'-phosphoribosyl)acetamidine + L-Glutamate (R04463, EC 6.3.5.3). Catalysed by phosphoribosylformylglycinamidine synthase: Psyr_1269.
2-(Formamido)-N1-(5'-phosphoribosyl)acetamidine <=> Aminoimidazole ribotide. ATP + 2-(Formamido)-N1-(5'-phosphoribosyl)acetamidine <=> ADP + Orthophosphate + Aminoimidazole ribotide (R04208, EC 6.3.3.1). Catalysed by phosphoribosylformylglycinamidine cyclo-ligase: Psyr_3689.
Aminoimidazole ribotide <=> 5-Carboxyamino-1-(5-phospho-D-ribosyl)imidazole. ATP + Aminoimidazole ribotide + HCO3- <=> ADP + Orthophosphate + 5-Carboxyamino-1-(5-phospho-D-ribosyl)imidazole (R07404, EC 6.3.4.18). Catalysed by 5-(carboxyamino)imidazole ribonucleotide synthase: Psyr_5047.
5-Carboxyamino-1-(5-phospho-D-ribosyl)imidazole <=> 1-(5-Phospho-D-ribosyl)-5-amino-4-imidazolecarboxylate (R07405, EC 5.4.99.18). Catalysed by 5-(carboxyamino)imidazole ribonucleotide mutase: Psyr_5048.
1-(5-Phospho-D-ribosyl)-5-amino-4-imidazolecarboxylate <=> 1-(5'-Phosphoribosyl)-5-amino-4-(N-succinocarboxamide)-imidazole. ATP + 1-(5-Phospho-D-ribosyl)-5-amino-4-imidazolecarboxylate + L-Aspartate <=> ADP + Orthophosphate + 1-(5'-Phosphoribosyl)-5-amino-4-(N-succinocarboxamide)-imidazole (R04591, EC 6.3.2.6). Catalysed by phosphoribosylaminoimidazole-succinocarboxamide synthase: Psyr_1551.
1-(5'-Phosphoribosyl)-5-amino-4-(N-succinocarboxamide)-imidazole <=> 1-(5'-Phosphoribosyl)-5-amino-4-imidazolecarboxamide. 1-(5'-Phosphoribosyl)-5-amino-4-(N-succinocarboxamide)-imidazole <=> Fumarate + 1-(5'-Phosphoribosyl)-5-amino-4-imidazolecarboxamide (R04559, EC 4.3.2.2). Catalysed by adenylosuccinate lyase: Psyr_3192.
1-(5'-Phosphoribosyl)-5-amino-4-imidazolecarboxamide <=> 1-(5'-Phosphoribosyl)-5-formamido-4-imidazolecarboxamide. 10-Formyltetrahydrofolate + 1-(5'-Phosphoribosyl)-5-amino-4-imidazolecarboxamide <=> Tetrahydrofolate + 1-(5'-Phosphoribosyl)-5-formamido-4-imidazolecarboxamide (R04560, EC 2.1.2.3). Catalysed by phosphoribosylaminoimidazolecarboxamide formyltransferase / IMP cyclohydrolase: Psyr_4406.
5'-Phosphoribosylglycinamide <=> 5'-Phosphoribosyl-N-formylglycinamide. Formate + ATP + 5'-Phosphoribosylglycinamide <=> ADP + Orthophosphate + 5'-Phosphoribosyl-N-formylglycinamide (R06974, EC 6.3.1.21). Catalysed by phosphoribosylglycinamide formyltransferase 2: Psyr_1277.
(2S,3S)-3-Hydroxy-2-methylbutanoyl-CoA <=> 2-Methylacetoacetyl-CoA. (2S,3S)-3-Hydroxy-2-methylbutanoyl-CoA + NAD+ <=> 2-Methylacetoacetyl-CoA + NADH + H+ (R04203, EC 1.1.1.35). Catalysed by 3-hydroxyacyl-CoA dehydrogenase / enoyl-CoA hydratase / 3-hydroxybutyryl-CoA epimerase / enoyl-CoA isomerase: Psyr_3290.
(2S,3S)-3-Hydroxy-2-methylbutanoyl-CoA <=> 2-Methylbut-2-enoyl-CoA. (2S,3S)-3-Hydroxy-2-methylbutanoyl-CoA <=> 2-Methylbut-2-enoyl-CoA + H2O (R04204, EC 4.2.1.17). Catalysed by enoyl-CoA hydratase: Psyr_3030; 3-hydroxyacyl-CoA dehydrogenase / enoyl-CoA hydratase / 3-hydroxybutyryl-CoA epimerase / enoyl-CoA isomerase: Psyr_3290.
2-Octaprenyl-6-methoxy-1,4-benzoquinone <=> 2-Octaprenyl-3-methyl-6-methoxy-1,4-benzoquinone. 2-Octaprenyl-6-methoxy-1,4-benzoquinone + S-Adenosyl-L-methionine <=> 2-Octaprenyl-3-methyl-6-methoxy-1,4-benzoquinone + S-Adenosyl-L-homocysteine (R04990). Catalysed by demethylmenaquinone methyltransferase / 2-methoxy-6-polyprenyl-1,4-benzoquinol methylase: Psyr_0389.
2-Octaprenyl-3-methyl-5-hydroxy-6-methoxy-1,4-benzoquinone <=> Ubiquinone-8. 2-Octaprenyl-3-methyl-5-hydroxy-6-methoxy-1,4-benzoquinone + S-Adenosyl-L-methionine <=> Ubiquinone-8 + S-Adenosyl-L-homocysteine (R05614, EC 2.1.1.64). Catalysed by 2-polyprenyl-6-hydroxyphenyl methylase / 3-demethylubiquinone-9 3-methyltransferase: Psyr_3650.
meso-2,3-Butanediol <=> (R)-Acetoin. meso-2,3-Butanediol + NAD+ <=> (R)-Acetoin + NADH + H+ (R10505, EC 1.1.1.-). Catalysed by meso-butanediol dehydrogenase / (S,S)-butanediol dehydrogenase / diacetyl reductase: Psyr_0904.
Very-long-chain acyl-CoA <=> Very-long-chain alpha-carboxyacyl-CoA. ATP + Very-long-chain acyl-CoA + HCO3- <=> ADP + Orthophosphate + Very-long-chain alpha-carboxyacyl-CoA (R13256, EC 6.4.1.-). Catalysed by acetyl-CoA/propionyl-CoA/long-chain acyl-CoA carboxylase, biotin carboxylase, biotin carboxyl carrier protein: Psyr_0500.
Tabtoxinine-beta-lactam <=> N1-Acetyl-tabtoxinine-beta-lactam. Acetyl-CoA + Tabtoxinine-beta-lactam <=> CoA + N1-Acetyl-tabtoxinine-beta-lactam (R10893, EC 2.3.1.-). Catalysed by acetyltransferase: Psyr_4434.
UDP-glucose <=> D-Glucose 1-phosphate. UTP + D-Glucose 1-phosphate <=> Diphosphate + UDP-glucose (R00289, EC 2.7.7.9). Catalysed by UTP--glucose-1-phosphate uridylyltransferase: Psyr_2980.
D-Fructose <=> D-Fructose 6-phosphate. ATP + D-Fructose <=> ADP + D-Fructose 6-phosphate (R00760, EC 2.7.1.4). Catalysed by fructokinase: Psyr_2434.
Sucrose <=> D-Fructose. Sucrose + H2O <=> D-Fructose + D-Glucose (R00801, EC 3.2.1.26). Catalysed by beta-fructofuranosidase: Psyr_0758.
Enzyme N6-(dihydrolipoyl)lysine + NAD+ <=> Enzyme N6-(lipoyl)lysine + NADH + H+ (R07618, EC 1.8.1.4). Catalysed by dihydrolipoyl dehydrogenase: Psyr_2011.

## Other genes on the map
Psyr_4630: thiosulfate sulfurtransferase [K02439; EC 2.8.1.1]
Psyr_1645: phosphate:acyl-[acyl carrier protein] acyltransferase [K03621; EC 2.3.1.274]
Psyr_2746: L-lysine 6-monooxygenase, putative [K10531; EC 1.14.13.195, 1.14.13.196]
Psyr_4933: Nitrilase/cyanide hydratase and apolipoprotein N-acyltransferase [K12251; EC 3.5.1.53]

This pathway is Biosynthesis of secondary metabolites - Pseudomonas syringae pv. syringae B728a.
KEGG pathway psb01110

## Modules complete in this genome
Valine/isoleucine biosynthesis, pyruvate => valine / 2-oxobutanoate => isoleucine (M00019)
Cysteine biosynthesis, serine => cysteine (M00021)
Shikimate pathway, phosphoenolpyruvate + erythrose-4P => chorismate (M00022)
Tryptophan biosynthesis, chorismate => tryptophan (M00023)
Phenylalanine biosynthesis, chorismate => phenylpyruvate => phenylalanine (M00024)
Riboflavin biosynthesis, plants and bacteria, GTP => riboflavin/FMN/FAD (M00125)
Histidine biosynthesis, PRPP => histidine (M00026)
Tyrosine biosynthesis, chorismate => arogenate => tyrosine (M00040)
Ubiquinone biosynthesis, prokaryotes, chorismate (+ polyprenyl-PP) => ubiquinol (M00117)
Threonine biosynthesis, aspartate => homoserine => threonine (M00018)
Heme biosynthesis, plants and bacteria, glutamate => heme (M00121)
Leucine biosynthesis, 2-oxoisovalerate => 2-oxoisocaproate (M00432)
Siroheme biosynthesis, glutamyl-tRNA => siroheme (M00846)
dTDP-L-Rha biosynthesis, Glc-1P => dTDP-L-Rha (M00793)
Achromobactin biosynthesis, serine + citrate => achromobactin (M01058)
